Microbial metabolism in diverse environments - Proteus mirabilis HI4320 (part 1 of 2)
KEGG pathway pmr01120
Organism: Proteus mirabilis HI4320 (Prokaryotes > Bacteria > Enterobacteria > Proteus)
The steps and any description are KEGG's general ones. This genome's genes are matched to them by orthology.
Class: Pathway map

Pentose phosphate pathway (Pentose phosphate cycle) (module M00004, complete in this genome)
(1) beta-D-Glucose 6-phosphate <=> D-Glucono-1,5-lactone 6-phosphate. beta-D-Glucose 6-phosphate + NADP+ <=> D-Glucono-1,5-lactone 6-phosphate + NADPH + H+ (R02736, EC 1.1.1.363, 1.1.1.49). Catalysed by glucose-6-phosphate 1-dehydrogenase: zwf (PMI1157). Alternatively: beta-D-Glucose 6-phosphate + NAD+ <=> D-Glucono-1,5-lactone 6-phosphate + NADH + H+ (R10907, EC 1.1.1.363). Catalysed by glucose-6-phosphate 1-dehydrogenase: zwf.
(2) D-Glucono-1,5-lactone 6-phosphate <=> 6-Phospho-D-gluconate. D-Glucono-1,5-lactone 6-phosphate + H2O <=> 6-Phospho-D-gluconate (R02035, EC 3.1.1.31). Catalysed by 6-phosphogluconolactonase: pgl (PMI0601).
(3) 6-Phospho-D-gluconate <=> D-Ribulose 5-phosphate. 6-Phospho-D-gluconate + NADP+ <=> D-Ribulose 5-phosphate + CO2 + NADPH + H+ (R01528, EC 1.1.1.44). Catalysed by 6-phosphogluconate dehydrogenase: gnd (PMI0655). Alternatively: 6-Phospho-D-gluconate + NAD+ <=> D-Ribulose 5-phosphate + CO2 + NADH + H+ (R10221, EC 1.1.1.343). Catalysed by 6-phosphogluconate dehydrogenase: gnd.
(4) D-Ribulose 5-phosphate <=> D-Xylulose 5-phosphate (R01529, EC 5.1.3.1). Catalysed by ribulose-phosphate 3-epimerase: rpe (PMI3030).
(5) From the product of step 3: D-Ribulose 5-phosphate <=> D-Ribose 5-phosphate. D-Ribose 5-phosphate <=> D-Ribulose 5-phosphate (R01056, EC 5.3.1.6). Catalysed by ribose 5-phosphate isomerase A: rpiA (PMI2032); ribose 5-phosphate isomerase B: rpiB (PMI2529).
(6) D-Ribose 5-phosphate + D-Xylulose 5-phosphate <=> Sedoheptulose 7-phosphate + D-Glyceraldehyde 3-phosphate. Sedoheptulose 7-phosphate + D-Glyceraldehyde 3-phosphate <=> D-Ribose 5-phosphate + D-Xylulose 5-phosphate (R01641, EC 2.2.1.1). Catalysed by transketolase: tktA (PMI0240).
(7) Sedoheptulose 7-phosphate + D-Glyceraldehyde 3-phosphate <=> D-Erythrose 4-phosphate + D-Fructose 6-phosphate (R08575, EC 2.2.1.2). Catalysed by transaldolase: talB (PMI0006).
(8) D-Erythrose 4-phosphate + D-Xylulose 5-phosphate <=> D-Fructose 6-phosphate + D-Glyceraldehyde 3-phosphate. D-Fructose 6-phosphate + D-Glyceraldehyde 3-phosphate <=> D-Erythrose 4-phosphate + D-Xylulose 5-phosphate (R01067, EC 2.2.1.1). Catalysed by transketolase: tktA.
(9) D-Fructose 6-phosphate <=> alpha-D-Glucose 6-phosphate. alpha-D-Glucose 6-phosphate <=> D-Fructose 6-phosphate (R13199, EC 5.3.1.9). Catalysed by glucose-6-phosphate isomerase: pgi (PMI2754).
(10) alpha-D-Glucose 6-phosphate <=> beta-D-Glucose 6-phosphate (R02739, EC 5.1.3.15, 5.3.1.9). Catalysed by glucose-6-phosphate 1-epimerase: PMI1505; glucose-6-phosphate isomerase: pgi.

Entner-Doudoroff pathway, glucose-6P => glyceraldehyde-3P + pyruvate (module M00008, complete in this genome)
(1) beta-D-Glucose 6-phosphate <=> D-Glucono-1,5-lactone 6-phosphate. Reaction R02736 (zwf), as in step 1 of module M00004.
(2) D-Glucono-1,5-lactone 6-phosphate <=> 6-Phospho-D-gluconate. Reaction R02035 (pgl), as in step 2 of module M00004.
(3) 6-Phospho-D-gluconate <=> 2-Dehydro-3-deoxy-6-phospho-D-gluconate. 6-Phospho-D-gluconate <=> 2-Dehydro-3-deoxy-6-phospho-D-gluconate + H2O (R02036, EC 4.2.1.12). Catalysed by phosphogluconate dehydratase: edd (PMI2760).
(4) 2-Dehydro-3-deoxy-6-phospho-D-gluconate <=> D-Glyceraldehyde 3-phosphate + Pyruvate (R05605, EC 4.1.2.14). Catalysed by 2-dehydro-3-deoxyphosphogluconate aldolase / (4S)-4-hydroxy-2-oxoglutarate aldolase: eda (PMI2147), eda (PMI2761).

Assimilatory sulfate reduction, sulfate => H2S (module M00176, complete in this genome)
(1) Sulfate <=> Adenylyl sulfate. ATP + Sulfate <=> Diphosphate + Adenylyl sulfate (R00529, EC 2.7.7.4). Catalysed by sulfate adenylyltransferase subunit 1: cysN (PMI2245); sulfate adenylyltransferase subunit 2: cysD (PMI2246).
(2) Adenylyl sulfate <=> 3'-Phosphoadenylyl sulfate. ATP + Adenylyl sulfate <=> ADP + 3'-Phosphoadenylyl sulfate (R00509, EC 2.7.1.25). Catalysed by adenylylsulfate kinase: cysC (PMI2244).
(3) 3'-Phosphoadenylyl sulfate <=> Sulfite. Thioredoxin + 3'-Phosphoadenylyl sulfate <=> Thioredoxin disulfide + Sulfite + Adenosine 3',5'-bisphosphate (R02021, EC 1.8.4.8). Catalysed by phosphoadenosine phosphosulfate reductase: cysH (PMI2248).
(4) Sulfite <=> Hydrogen sulfide. Hydrogen sulfide + 3 NADP+ + 3 H2O <=> Sulfite + 3 NADPH + 3 H+ (R00858, EC 1.8.1.2). Catalysed by sulfite reductase (NADPH) flavoprotein alpha-component: cysJ (PMI2250); sulfite reductase (NADPH) hemoprotein beta-component: cysI (PMI2249).

Dissimilatory nitrate reduction, nitrate => ammonia (module M00530, complete in this genome)
(1) Nitrate <=> Nitrite. Nitrite + Acceptor + H2O <=> Nitrate + Reduced acceptor (R00798, EC 1.7.99.-). Catalysed by nitrate reductase / nitrite oxidoreductase, alpha subunit: narG (PMI3571); nitrate reductase / nitrite oxidoreductase, beta subunit: narH (PMI3572); nitrate reductase gamma subunit: narI (PMI3574). Alternatively: Nitrate + Hydroquinone <=> Nitrite + Quinone + H2O (R09497, EC 1.7.5.1). Catalysed by nitrate reductase / nitrite oxidoreductase, alpha subunit: narG; nitrate reductase / nitrite oxidoreductase, beta subunit: narH; nitrate reductase gamma subunit: narI.
(2) Nitrite <=> Ammonia. Ammonia + 3 NAD+ + 2 H2O <=> Nitrite + 3 NADH + 3 H+ (R00787, EC 1.7.1.15). Catalysed by nitrite reductase (NADH) large subunit: nirB (PMI1479); nitrite reductase (NADH) small subunit: nirD (PMI1478).

Phosphate acetyltransferase-acetate kinase pathway, acetyl-CoA => acetate (module M00579, complete in this genome)
(1) Acetyl-CoA <=> Acetyl phosphate. Acetyl-CoA + Orthophosphate <=> CoA + Acetyl phosphate (R00230, EC 2.3.1.8). Catalysed by phosphate acetyltransferase: pta (PMI1772); putative phosphotransacetylase: pduL (PMI2713).
(2) Acetyl phosphate <=> Acetate. ATP + Acetate <=> ADP + Acetyl phosphate (R00315, EC 2.7.2.1). Catalysed by acetate kinase: ackA (PMI1771).

CAM (Crassulacean acid metabolism), dark (module M00168, complete in this genome)
(1) Phosphoenolpyruvate + CO2 <=> Oxaloacetate. Orthophosphate + Oxaloacetate <=> H2O + Phosphoenolpyruvate + CO2 (R00345, EC 4.1.1.31). Catalysed by phosphoenolpyruvate carboxylase: ppc (PMI3227).
(2) Oxaloacetate <=> (S)-Malate. (S)-Malate + NAD+ <=> Oxaloacetate + NADH + H+ (R00342, EC 1.1.1.37). Catalysed by malate dehydrogenase: mdh (PMI3400).

Reductive pentose phosphate cycle (Calvin cycle) (module M00165, partly present)
(1) CO2 + D-Ribulose 1,5-bisphosphate <=> 3-Phospho-D-glycerate. Reaction R00024. No gene is listed for this step.
(2) 3-Phospho-D-glycerate <=> 3-Phospho-D-glyceroyl phosphate. ATP + 3-Phospho-D-glycerate <=> ADP + 3-Phospho-D-glyceroyl phosphate (R01512, EC 2.7.2.3). Catalysed by phosphoglycerate kinase: pgk (PMI0242).
(3) 3-Phospho-D-glyceroyl phosphate <=> D-Glyceraldehyde 3-phosphate. D-Glyceraldehyde 3-phosphate + Orthophosphate + NAD+ <=> 3-Phospho-D-glyceroyl phosphate + NADH + H+ (R01061, EC 1.2.1.12). Catalysed by glyceraldehyde 3-phosphate dehydrogenase (phosphorylating): gapA (PMI1504).
(4) D-Glyceraldehyde 3-phosphate <=> Glycerone phosphate (R01015, EC 5.3.1.1). Catalysed by triosephosphate isomerase (TIM): tpiA (PMI3205).
(5) D-Glyceraldehyde 3-phosphate + Glycerone phosphate <=> D-Fructose 1,6-bisphosphate. D-Fructose 1,6-bisphosphate <=> Glycerone phosphate + D-Glyceraldehyde 3-phosphate (R01068, EC 4.1.2.13). Catalysed by fructose-bisphosphate aldolase, class II: fbaA (PMI0243); fructose-bisphosphate aldolase, class I: fbaB (PMI1592).
(6) D-Fructose 1,6-bisphosphate <=> D-Fructose 6-phosphate. D-Fructose 1,6-bisphosphate + H2O <=> D-Fructose 6-phosphate + Orthophosphate (R00762, EC 3.1.3.11). Catalysed by fructose-1,6-bisphosphatase II: glpX (PMI1524); fructose-1,6-bisphosphatase I: fbp (PMI3397).
(7) D-Fructose 6-phosphate + D-Glyceraldehyde 3-phosphate <=> D-Erythrose 4-phosphate + D-Xylulose 5-phosphate. Reaction R01067 (tktA), as in step 8 of module M00004.
(8) D-Erythrose 4-phosphate + Glycerone phosphate <=> Sedoheptulose 1,7-bisphosphate. Sedoheptulose 1,7-bisphosphate <=> Glycerone phosphate + D-Erythrose 4-phosphate (R01829, EC 4.1.2.13). Catalysed by fructose-bisphosphate aldolase, class II: fbaA; fructose-bisphosphate aldolase, class I: fbaB.
(9) From the product of step 7: D-Erythrose 4-phosphate + D-Fructose 6-phosphate <=> Sedoheptulose 7-phosphate + D-Glyceraldehyde 3-phosphate. Reaction R08575 (talB), as in step 7 of module M00004.
(10) From the product of step 8: Sedoheptulose 1,7-bisphosphate <=> Sedoheptulose 7-phosphate. Reaction R01845. No gene is listed for this step.
(11) Sedoheptulose 7-phosphate + D-Glyceraldehyde 3-phosphate <=> D-Ribose 5-phosphate + D-Xylulose 5-phosphate. Reaction R01641 (tktA), as in step 6 of module M00004.
(12) D-Ribose 5-phosphate <=> D-Ribulose 5-phosphate. Reaction R01056 (rpiA, rpiB), as in step 5 of module M00004.
(13) From the product of step 11: D-Xylulose 5-phosphate <=> D-Ribulose 5-phosphate. Reaction R01529 (rpe), as in step 4 of module M00004.
(14) D-Ribulose 5-phosphate <=> D-Ribulose 1,5-bisphosphate. Reaction R01523. No gene is listed for this step.

Reductive citrate cycle (Arnon-Buchanan cycle) (module M00173, partly present)
(1) Acetyl-CoA <=> Pyruvate. Reaction R01196 or R10866. No gene is listed for this step.
(2) Pyruvate <=> Phosphoenolpyruvate. ATP + Pyruvate + H2O <=> AMP + Phosphoenolpyruvate + Orthophosphate (R00199, EC 2.7.9.2). Catalysed by pyruvate, water dikinase: ppsA (PMI1421).
(3) Phosphoenolpyruvate <=> Oxaloacetate. Reaction R00345 (ppc), as in step 1 of module M00168.
(4) Oxaloacetate <=> (S)-Malate. Reaction R00342 (mdh), as in step 2 of module M00168.
(5) (S)-Malate <=> Fumarate. (S)-Malate <=> Fumarate + H2O (R01082, EC 4.2.1.2). Catalysed by fumarate hydratase, class II: fumC (PMI1296).
(6) Fumarate <=> Succinate. Quinone + Succinate <=> Hydroquinone + Fumarate (R02164, EC 1.3.5.1). Catalysed by succinate dehydrogenase flavoprotein subunit: sdhA (PMI0567); succinate dehydrogenase iron-sulfur subunit: sdhB (PMI0568); succinate dehydrogenase cytochrome b subunit: sdhC (PMI0565); succinate dehydrogenase membrane anchor subunit: sdhD (PMI0566); succinate dehydrogenase flavoprotein subunit: frdA (PMI3588); succinate dehydrogenase iron-sulfur subunit: frdB (PMI3587); succinate dehydrogenase subunit C: frdC (PMI3586); succinate dehydrogenase subunit D: frdD (PMI3585).
(7) Succinate <=> Succinyl-CoA. ATP + Succinate + CoA <=> ADP + Orthophosphate + Succinyl-CoA (R00405, EC 6.2.1.5). Catalysed by succinyl-CoA synthetase alpha subunit: sucD (PMI0572); succinyl-CoA synthetase beta subunit: sucC (PMI0571).
(8) Succinyl-CoA <=> 2-Oxoglutarate. Reaction R01197. No gene is listed for this step.
(9) 2-Oxoglutarate <=> Isocitrate. Isocitrate + NADP+ <=> 2-Oxoglutarate + CO2 + NADPH + H+ (R00267, EC 1.1.1.42). Catalysed by isocitrate dehydrogenase: icd (PMI0891).
(10) Isocitrate <=> cis-Aconitate. Isocitrate <=> cis-Aconitate + H2O (R01900, EC 4.2.1.3). Catalysed by aconitate hydratase: acnA (PMI1320); aconitate hydratase 2 / 2-methylisocitrate dehydratase: acnB (PMI2040).
(11) cis-Aconitate <=> Citrate. Citrate <=> cis-Aconitate + H2O (R01325, EC 4.2.1.3). Catalysed by aconitate hydratase: acnA; aconitate hydratase 2 / 2-methylisocitrate dehydratase: acnB.
(12) Citrate <=> (3S)-Citryl-CoA. Reaction R01322. No gene is listed for this step.
(13) (3S)-Citryl-CoA <=> Oxaloacetate + Acetyl-CoA. Reaction R00354. No gene is listed for this step.

Methylcitrate cycle (module M00982, partly present)
(1) Oxaloacetate + Propanoyl-CoA <=> 2-Methylcitrate. Reaction R00931. No gene is listed for this step.
(2) 2-Methylcitrate <=> 2-Methyl-trans-aconitate. Reaction R11263. No gene is listed for this step.
(3) 2-Methyl-trans-aconitate <=> (Z)-But-2-ene-1,2,3-tricarboxylate. Reaction R11264. No gene is listed for this step.
(4) (Z)-But-2-ene-1,2,3-tricarboxylate <=> (2S,3R)-3-Hydroxybutane-1,2,3-tricarboxylate. (2S,3R)-3-Hydroxybutane-1,2,3-tricarboxylate <=> (Z)-But-2-ene-1,2,3-tricarboxylate + H2O (R04425, EC 4.2.1.99). Catalysed by aconitate hydratase 2 / 2-methylisocitrate dehydratase: acnB; aconitate hydratase A / 2-methylisocitrate dehydratase: acnA.
(5) (2S,3R)-3-Hydroxybutane-1,2,3-tricarboxylate <=> Succinate. (2S,3R)-3-Hydroxybutane-1,2,3-tricarboxylate <=> Pyruvate + Succinate (R00409, EC 4.1.3.30). Catalysed by isocitrate/methylisocitrate lyase: aceA (PMI2763).
(6) Succinate <=> Fumarate. Reaction R02164 (sdhA, sdhB, sdhC, sdhD, frdA, frdB, frdC, frdD), as in step 6 of module M00173.
(7) Fumarate <=> (S)-Malate. Reaction R01082 (fumC), as in step 5 of module M00173.
(8) (S)-Malate <=> Oxaloacetate. Reaction R00342 (mdh), as in step 2 of module M00168. Alternatively: (S)-Malate + Quinone <=> Oxaloacetate + Hydroquinone (R00361, EC 1.1.5.4). Catalysed by malate dehydrogenase (quinone): mqo (PMI1931).

Further reactions
- Acetyl-CoA <=> Malonyl-CoA. ATP + Acetyl-CoA + HCO3- <=> ADP + Orthophosphate + Malonyl-CoA (R00742, EC 6.4.1.2). Catalysed by acetyl-CoA carboxylase, biotin carboxylase subunit: accC (PMI3627); acetyl-CoA carboxylase carboxyl transferase subunit alpha: accA (PMI1252), accA (PMI2269); acetyl-CoA carboxylase carboxyl transferase subunit beta: accD (PMI1787); acetyl-CoA carboxylase biotin carboxyl carrier protein: accB (PMI3628); acetyl-CoA/propionyl-CoA/long-chain acyl-CoA carboxylase, biotin carboxylase, biotin carboxyl carrier protein: PMI3559.
- 3-Hydroxypropionyl-CoA <=> Propenoyl-CoA. 3-Hydroxypropionyl-CoA <=> Propenoyl-CoA + H2O (R03045, EC 4.2.1.17). Catalysed by 3-hydroxyacyl-CoA dehydrogenase / enoyl-CoA hydratase / 3-hydroxybutyryl-CoA epimerase: fadJ (PMI1807); 3-hydroxyacyl-CoA dehydrogenase / enoyl-CoA hydratase / 3-hydroxybutyryl-CoA epimerase / enoyl-CoA isomerase: fadB (PMI3550).
- Propenoyl-CoA <=> Propanoyl-CoA. Propanoyl-CoA + NADP+ <=> Propenoyl-CoA + NADPH + H+ (R00919, EC 1.3.1.-). Catalysed by acrylyl-CoA reductase (NADPH): PMI3630.
- Propanoyl-CoA <=> (S)-Methylmalonyl-CoA. ATP + Propanoyl-CoA + HCO3- <=> ADP + Orthophosphate + (S)-Methylmalonyl-CoA (R01859, EC 6.4.1.3). Catalysed by acetyl-CoA/propionyl-CoA/long-chain acyl-CoA carboxylase, biotin carboxylase, biotin carboxyl carrier protein: PMI3559.
- Crotonoyl-CoA <=> (S)-3-Hydroxybutanoyl-CoA. (S)-3-Hydroxybutanoyl-CoA <=> Crotonoyl-CoA + H2O (R03026, EC 4.2.1.17). Catalysed by 3-hydroxyacyl-CoA dehydrogenase / enoyl-CoA hydratase / 3-hydroxybutyryl-CoA epimerase: fadJ; 3-hydroxyacyl-CoA dehydrogenase / enoyl-CoA hydratase / 3-hydroxybutyryl-CoA epimerase / enoyl-CoA isomerase: fadB.
- (S)-3-Hydroxybutanoyl-CoA <=> Acetoacetyl-CoA. (S)-3-Hydroxybutanoyl-CoA + NAD+ <=> Acetoacetyl-CoA + NADH + H+ (R01975, EC 1.1.1.35). Catalysed by 3-hydroxyacyl-CoA dehydrogenase / enoyl-CoA hydratase / 3-hydroxybutyryl-CoA epimerase: fadJ; 3-hydroxyacyl-CoA dehydrogenase / enoyl-CoA hydratase / 3-hydroxybutyryl-CoA epimerase / enoyl-CoA isomerase: fadB.
- Acetoacetyl-CoA <=> Acetyl-CoA. 2 Acetyl-CoA <=> CoA + Acetoacetyl-CoA (R00238, EC 2.3.1.16). Catalysed by acetyl-CoA acyltransferase: fadI (PMI1808), fadA (PMI3549).
- 2-Hydroxymuconate <=> gamma-Oxalocrotonate (R03966, EC 5.3.2.6). Catalysed by 4-oxalocrotonate tautomerase: PMI2839.
- Acetaldehyde <=> Acetyl-CoA. Acetaldehyde + CoA + NAD+ <=> Acetyl-CoA + NADH + H+ (R00228, EC 1.2.1.10). Catalysed by acetaldehyde dehydrogenase (acetylating): PMI2719; acetaldehyde dehydrogenase / alcohol dehydrogenase: adhE (PMI1486).
- 2-Hydroxy-5-methyl-cis,cis-muconate <=> 2-Oxo-5-methyl-cis-muconate (R05389, EC 5.3.2.6). Catalysed by 4-oxalocrotonate tautomerase: PMI2839.
- Oxaloacetate + Acetyl-CoA <=> Citrate. Citrate + CoA <=> Acetyl-CoA + H2O + Oxaloacetate (R00351, EC 2.3.3.1). Catalysed by citrate synthase: gltA (PMI0564).
- Isocitrate <=> Oxalosuccinate. Isocitrate + NADP+ <=> Oxalosuccinate + NADPH + H+ (R01899, EC 1.1.1.42). Catalysed by isocitrate dehydrogenase: icd.
- Oxalosuccinate <=> 2-Oxoglutarate. Oxalosuccinate <=> 2-Oxoglutarate + CO2 (R00268, EC 1.1.1.42). Catalysed by isocitrate dehydrogenase: icd.
- 2-Oxoglutarate <=> L-Glutamate. L-Glutamate + NADP+ + H2O <=> 2-Oxoglutarate + Ammonia + NADPH + H+ (R00248, EC 1.4.1.13, 1.4.1.4). Catalysed by glutamate dehydrogenase (NADP+): gdhA (PMI3008); glutamate synthase (NADPH) large chain: gltB (PMI3677); glutamate synthase (NADPH) small chain: gltD (PMI3676).
- 5-Oxopentanoate <=> Glutarate. 5-Oxopentanoate + NAD+ + H2O <=> Glutarate + NADH + H+ (R02401, EC 1.2.1.20). Catalysed by succinate-semialdehyde dehydrogenase / glutarate-semialdehyde dehydrogenase: gabD (PMI3383).
- (S)-2-Hydroxyglutarate <=> 2-Oxoglutarate. (S)-2-Hydroxyglutarate + Quinone <=> 2-Oxoglutarate + Hydroquinone (R12217, EC 1.1.5.13). Catalysed by (S)-2-hydroxyglutarate dehydrogenase: PMI1053.
- L-Lysine <=> D-Lysine (R00460, EC 5.1.1.10). Catalysed by amino-acid racemase: PMI1774.
- (R)-2-Hydroxyglutarate <=> 2-Oxoglutarate (R13036, EC 1.1.-.-). Catalysed by (R)-2-hydroxyglutarate dehydrogenase: PMI1419.
- Glycine <=> L-Serine. 5,10-Methylenetetrahydrofolate + Glycine + H2O <=> Tetrahydrofolate + L-Serine (R00945, EC 2.1.2.1). Catalysed by glycine hydroxymethyltransferase: glyA (PMI1867).
- Hydroxypyruvate <=> D-Glycerate. D-Glycerate + NAD+ <=> Hydroxypyruvate + NADH + H+ (R01388, EC 1.1.1.81). Catalysed by glyoxylate/hydroxypyruvate/2-ketogluconate reductase: tkrA (PMI1952); glyoxylate/hydroxypyruvate reductase: PMI1094.
- D-Glycerate <=> 2-Phospho-D-glycerate. D-Glycerate + ATP <=> 2-Phospho-D-glycerate + ADP (R08572, EC 2.7.1.165). Catalysed by glycerate 2-kinase: garK (PMI3609).
- 2-Phospho-D-glycerate <=> Phosphoenolpyruvate. 2-Phospho-D-glycerate <=> Phosphoenolpyruvate + H2O (R00658, EC 4.2.1.11). Catalysed by enolase 1/2/3: eno (PMI0221).
- 5-Carboxy-2-pentenoyl-CoA <=> (3S)-3-Hydroxyadipyl-CoA. 5-Carboxy-2-pentenoyl-CoA + H2O <=> (3S)-3-Hydroxyadipyl-CoA (R06942, EC 4.2.1.17). Catalysed by 3-hydroxyacyl-CoA dehydrogenase / enoyl-CoA hydratase / 3-hydroxybutyryl-CoA epimerase: fadJ; 3-hydroxyacyl-CoA dehydrogenase / enoyl-CoA hydratase / 3-hydroxybutyryl-CoA epimerase / enoyl-CoA isomerase: fadB.
- (3S)-3-Hydroxyadipyl-CoA <=> 3-Oxoadipyl-CoA. (3S)-3-Hydroxyadipyl-CoA + NAD+ <=> 3-Oxoadipyl-CoA + NADH + H+ (R06941, EC 1.1.1.35). Catalysed by 3-hydroxyacyl-CoA dehydrogenase / enoyl-CoA hydratase / 3-hydroxybutyryl-CoA epimerase: fadJ; 3-hydroxyacyl-CoA dehydrogenase / enoyl-CoA hydratase / 3-hydroxybutyryl-CoA epimerase / enoyl-CoA isomerase: fadB.
- 3-Oxoadipyl-CoA <=> Succinyl-CoA. Succinyl-CoA + Acetyl-CoA <=> CoA + 3-Oxoadipyl-CoA (R00829, EC 2.3.1.16). Catalysed by acetyl-CoA acyltransferase: fadI, fadA.
- Acetate <=> Acetyl-CoA. ATP + Acetate + CoA <=> AMP + Diphosphate + Acetyl-CoA (R00235, EC 6.2.1.1). Catalysed by acetyl-CoA synthetase: acs (PMI3037).
- CO2 <=> Formate. CO2 + Hydrogen <=> Formate (R12754, EC 1.17.98.5). Catalysed by formate dehydrogenase (hydrogenase) / hydrogen-dependent carbon dioxide reductase: fdhF (PMI2979), fdhF (PMI3577).
- Formate + Tetrahydrofolate <=> 10-Formyltetrahydrofolate. Tetrahydrofolate + Formate + ATP <=> ADP + Orthophosphate + 10-Formyltetrahydrofolate (R00943, EC 6.3.4.3). Catalysed by formate--tetrahydrofolate ligase: fhs (PMI0670).
- 10-Formyltetrahydrofolate <=> 5,10-Methenyltetrahydrofolate. 5,10-Methenyltetrahydrofolate + H2O <=> 10-Formyltetrahydrofolate + H+ (R01655, EC 3.5.4.9). Catalysed by methylenetetrahydrofolate dehydrogenase (NADP+) / methenyltetrahydrofolate cyclohydrolase: folD (PMI2155).
- 5,10-Methenyltetrahydrofolate <=> 5,10-Methylenetetrahydrofolate. 5,10-Methylenetetrahydrofolate + NADP+ <=> 5,10-Methenyltetrahydrofolate + NADPH (R01220, EC 1.5.1.5). Catalysed by methylenetetrahydrofolate dehydrogenase (NADP+) / methenyltetrahydrofolate cyclohydrolase: folD.
- 5,10-Methylenetetrahydrofolate <=> 5-Methyltetrahydrofolate. 5-Methyltetrahydrofolate + NAD+ <=> 5,10-Methylenetetrahydrofolate + NADH + H+ (R07168, EC 1.5.1.54). Catalysed by methylenetetrahydrofolate reductase (NADH): metF (PMI2932).
- (2R)-3-Sulfolactate <=> 3-Sulfopyruvate. (2R)-3-Sulfolactate + NAD+ <=> 3-Sulfopyruvate + NADH + H+ (R07136, EC 1.1.1.37). Catalysed by malate dehydrogenase: mdh.
- L-Aspartate <=> 4-Phospho-L-aspartate. ATP + L-Aspartate <=> ADP + 4-Phospho-L-aspartate (R00480, EC 2.7.2.4). Catalysed by aspartate kinase: lysC (PMI2755); bifunctional aspartokinase / homoserine dehydrogenase 1: thrA (PMI0001); bifunctional aspartokinase / homoserine dehydrogenase 2: metL (PMI3224).
- 4-Phospho-L-aspartate <=> L-Aspartate 4-semialdehyde. L-Aspartate 4-semialdehyde + Orthophosphate + NADP+ <=> 4-Phospho-L-aspartate + NADPH + H+ (R02291, EC 1.2.1.11). Catalysed by aspartate-semialdehyde dehydrogenase: asd (PMI3136).
- Ascorbate <=> L-Ascorbate 6-phosphate. Protein N(pi)-phospho-L-histidine + Ascorbate <=> Protein histidine + L-Ascorbate 6-phosphate (R07671, EC 2.7.1.194). Catalysed by ascorbate PTS system EIIA or EIIAB component: PMI1777; ascorbate PTS system EIIB component: PMI1776; ascorbate PTS system EIIC component: PMI1775.
- 2-Dehydro-3-deoxy-D-gluconate <=> 2-Dehydro-3-deoxy-6-phospho-D-gluconate. ATP + 2-Dehydro-3-deoxy-D-gluconate <=> ADP + 2-Dehydro-3-deoxy-6-phospho-D-gluconate (R01541, EC 2.7.1.45). Catalysed by 2-dehydro-3-deoxygluconokinase: kdgK (PMI2146).
- D-Fructose 6-phosphate <=> D-Fructose 1,6-bisphosphate. ATP + D-Fructose 6-phosphate <=> ADP + D-Fructose 1,6-bisphosphate (R00756, EC 2.7.1.11). Catalysed by 6-phosphofructokinase 1: pfkA (PMI3203).
- Oxaloacetate <=> Phosphoenolpyruvate. ATP + Oxaloacetate <=> ADP + Phosphoenolpyruvate + CO2 (R00341, EC 4.1.1.49). Catalysed by phosphoenolpyruvate carboxykinase (ATP): pckA (PMI3015).
- (S)-Malate <=> Pyruvate + CO2. (S)-Malate + NADP+ <=> Pyruvate + CO2 + NADPH + H+ (R00216, EC 1.1.1.40). Catalysed by malate dehydrogenase (oxaloacetate-decarboxylating)(NADP+): maeB (PMI1552).
- Acetaldehyde <=> Acetate. Acetaldehyde + NAD+ + H2O <=> Acetate + NADH + H+ (R00710, EC 1.2.1.3). Catalysed by aldehyde dehydrogenase (NAD+): aldB (PMI2113).
- Glycolate <=> Glyoxylate. Glycolate + NADP+ <=> Glyoxylate + NADPH + H+ (R00465, EC 1.1.1.79). Catalysed by glyoxylate/hydroxypyruvate/2-ketogluconate reductase: tkrA; glyoxylate/hydroxypyruvate reductase: PMI1094.
- (S)-Malate <=> Glyoxylate. (S)-Malate + CoA <=> Acetyl-CoA + H2O + Glyoxylate (R00472, EC 2.3.3.9). Catalysed by malate synthase: aceB (PMI2764).
- Pyruvate <=> Phosphoenolpyruvate. ATP + Pyruvate <=> ADP + Phosphoenolpyruvate (R00200, EC 2.7.1.40). Catalysed by pyruvate kinase: pykA (PMI1155), pykF (PMI1405), PMI2409.
- Phosphonoacetaldehyde <=> Acetaldehyde. Phosphonoacetaldehyde + H2O <=> Acetaldehyde + Orthophosphate (R00747, EC 3.11.1.1). Catalysed by phosphonoacetaldehyde hydrolase: phnX (PMI3079).
- Pyruvate <=> Acetyl-CoA. Pyruvate + CoA + NAD+ <=> Acetyl-CoA + CO2 + NADH + H+ (R00209, EC 1.2.1.104). Catalysed by pyruvate dehydrogenase E1 component: aceE (PMI2046); dihydrolipoyl dehydrogenase: lpdA (PMI2044); pyruvate dehydrogenase E2 component (dihydrolipoyllysine-residue acetyltransferase): aceF (PMI2045).
